One subsystem of SRR9205684.asm1 (Gibbons-Lab/2021_microbiome_course_data), a genome-scale metabolic model of an organism or community that the file does not name: 6 reactions and 3 genes.
The model file names no subsystems; reactions are grouped by the subsystem or pathway that their identifiers have in BiGG, VMH, KEGG or MetaCyc, so a group may be only a fragment of its pathway.

reaction | equation | compartment | EC | gene rule | PMID
Acetate CoA ligase AMP-forming | Acetate + ATP -> Acetyl adenylate + Diphosphate | cytosol | - | k141_66_153 | -
Acetyl adenylate CoA ligase AMP-forming | Acetyl adenylate + CoA <-> Acetyl-CoA + AMP | cytosol | - | k141_66_153 | -
Alpha-D-Glucose 1-epimerase | D-Glucose <-> Beta-D-Glucose | cytosol | - | k141_73_48 | -
ATP D-glucose 6-phosphotransferase | ATP + Beta-D-Glucose -> ADP + Beta D glucose 6 phosphate + H+ | cytosol | - | k141_66_74 | -
Aldose 1-epimerase | Alpha D-glucose <-> D-Glucose | cytosol | 5.1.3.3 | k141_73_48 | -
Hexokinase (D-glucose:ATP) | ATP + D-Glucose -> ADP + D-Glucose 6-phosphate + H+ | cytosol | - | k141_66_74 | -

Genes: k141_66_153, k141_66_74, k141_73_48

Subsystem: Carbohydrate Metabolism